iCN718 strain model 470.2671, a genome-scale metabolic model of Acinetobacter baumannii strain 470.2671: subsystems with one or two reactions

Pentose and glucuronate interconversions
- H2O + 2 NAD+ + UDPglucose <=> 3 H+ + 2 NADH + UDP-D-glucuronate in the cytosol. UDPglucose 6-dehydrogenase (EC 1.1.1.22), encoded by ABAYE3802.

Galactose metabolism
- D-Glucose 1-phosphate + H+ + UTP C9H11N2O15P3 <=> Diphosphate + UDPglucose in the cytosol. UTP-glucose-1-phosphate uridylyltransferase (irreversible) (EC 2.7.7.64, 2.7.7.9), encoded by ABAYE3803.
- UDPglucose <=> UDPgalactose in the cytosol. UDPglucose 4-epimerase (EC 5.1.3.2), encoded by ABAYE1562.

Ascorbate and aldarate metabolism
- D Glucurone C6H8O6 + 2 H2O + NAD+ <=> D-Glucarate + 3 H+ + NADH in the cytosol. Aldehyde dehydrogenase  D Glucuronolactone  NADH (EC 1.2.1.3), encoded by ABAYE1028 or ABAYE1460 or ABAYE2333 or ABAYE2837.

Inositol metabolism
- CoA + Malonate semialdehyde + NAD+ => Acetyl-CoA + CO2 + NADH in the cytosol. Methylmalonate-semialdehyde dehydrogenase (malonic semialdehyde) (EC 1.2.1, 1.2.1.18, 1.2.1.27), encoded by ABAYE1296 or ABAYE3768.

Taurine and hypotaurine metabolism
- 2-Oxoglutarate + O2 + Taurine C2H7NO3S => Aminoacetaldehyde + CO2 + H+ + Sulfite + Succinate in the cytosol. Taurine dioxygenase (EC 1.14.11.17), encoded by ABAYE2209.

D-Glutamine and D-glutamate metabolism
- D glutamine => D-Glutamate + Ammonium in the cytosol. GMNA, encoded by ABAYE2832 or ABAYE2188.
- D-Glutamate <=> L-Glutamate in the cytosol. Glutamate racemase (EC 5.1.1.3), encoded by ABAYE0082 or ABAYE3395.

D-Alanine metabolism
- L-Alanine <=> D-Alanine in the cytosol. Alanine racemase (EC 5.1.1.1), encoded by ABAYE1380 or ABAYE3773.
- 2 D-Alanine + ATP C10H12N5O13P3 => ADP C10H12N5O10P2 + D-Alanyl-D-alanine + H+ + Phosphate in the cytosol. D-alanine-D-alanine ligase (reversible) (EC 6.3.2.4), encoded by ABAYE0150.

Coenzymes and prosthetic groups
- 7,8-Dihydrofolate + NADP+ => Folate + NADPH in the cytosol. Folate reductase (EC 1.5.1.3), encoded by ABAYE3315 or ABAYE3644.

Biomass and maintenance functions
- ATP C10H12N5O13P3 + H2O => ADP C10H12N5O10P2 + H+ + Phosphate in the cytosol. ATP maintenance requirement (EC 3.6.1.15, 3.6.1.3, 3.6.1.5), no gene assigned.
- 46 ATP C10H12N5O13P3 + 0.03 Cav c + 0.02 Lipids c + 0.005 Lps c + 0.027 Peptido + 0.04 Phospholipid c + 0.6 protein + 0.19 RNA c => 46 ADP C10H12N5O10P2 + Biomass: total + 46 Phosphate in the cytosol. BIOMASS__3, no gene assigned.

IMAL transport
- H+ [extracellular space] + Maltose C12H22O11 [extracellular space] => H+ [cytosol] + Maltose C12H22O11 [cytosol]. Maltose transport in via proton symport, no gene assigned.

FRU transport
- D-Fructose [extracellular space] + Phosphoenolpyruvate [cytosol] => D-Fructose 1-phosphate [cytosol] + Pyruvate [cytosol]. D-fructose transport via PEP:Pyr PTS, no gene assigned.

GLC transport
- ATP C10H12N5O13P3 [cytosol] + D-Glucose [extracellular space] + H2O [cytosol] => ADP C10H12N5O10P2 [cytosol] + D-Glucose [cytosol] + H+ [cytosol] + Phosphate [cytosol]. D-glucose transport via ABC system (EC 3.6.3.17), no gene assigned.

GLUC transport
- D Gluconate C6H11O7 [extracellular space] + H+ [extracellular space] => D Gluconate C6H11O7 [cytosol] + H+ [cytosol]. D gluconate transport via proton symport, no gene assigned.

MLT transport
- ATP C10H12N5O13P3 [cytosol] + H2O [cytosol] + Maltose C12H22O11 [extracellular space] => ADP C10H12N5O10P2 [cytosol] + H+ [cytosol] + Maltose C12H22O11 [cytosol] + Phosphate [cytosol]. Maltose transport via ABC system (EC 3.6.3.19), no gene assigned.

MNT transport
- D-Mannitol [extracellular space] + Phosphoenolpyruvate [cytosol] => D-Mannitol 1-phosphate [cytosol] + Pyruvate [cytosol]. Mannitol transport via PEP:Pyr PTS, no gene assigned.

NAGA transport
- N-Acetyl-D-glucosamine [extracellular space] + Phosphoenolpyruvate [cytosol] => N-Acetyl-D-glucosamine 6-phosphate [cytosol] + Pyruvate [cytosol]. N-Acetyl-D-glucosamine transport via PEP:Pyr PTS, no gene assigned.

SUC transport
- ATP C10H12N5O13P3 [cytosol] + H2O [cytosol] + Sucrose C12H22O11 [extracellular space] => ADP C10H12N5O10P2 [cytosol] + H+ [cytosol] + Phosphate [cytosol] + Sucrose C12H22O11 [cytosol]. Sucrose transport in via ABC transport, no gene assigned.

TRE transport
- H+ [extracellular space] + Trehalose [extracellular space] => H+ [cytosol] + Trehalose [cytosol]. Trehalose transport in via proton symporter, no gene assigned.

2PG transport
- D-Glycerate 2-phosphate [extracellular space] + H+ [extracellular space] => D-Glycerate 2-phosphate [cytosol] + H+ [cytosol]. D Glycerate 2 phosphate transport inout via proton symport, no gene assigned.

3PG transport
- 3-Phospho-D-glycerate [extracellular space] + H+ [extracellular space] => 3-Phospho-D-glycerate [cytosol] + H+ [cytosol]. 3 Phospho D glycerate transport inout via proton symport, no gene assigned.

AKG transport
- 2-Oxoglutarate [extracellular space] + H+ [extracellular space] => 2-Oxoglutarate [cytosol] + H+ [cytosol]. 2 oxoglutarate reversible transport via symport, encoded by ABAYE0815.

CIT transport
- Citrate [extracellular space] + H+ [extracellular space] => Citrate [cytosol] + H+ [cytosol]. Citrate reversible transport via symport, no gene assigned.

FORMATE transport
- Formate [extracellular space] => Formate [cytosol]. Formate transport via diffusion, no gene assigned.

ICIT transport
- H+ [extracellular space] + Isocitrate [extracellular space] => H+ [cytosol] + Isocitrate [cytosol]. Isocitrate transport inout via proton symport, no gene assigned.

MAL transport
- 2 H+ [extracellular space] + L-Malate [extracellular space] => 2 H+ [cytosol] + L-Malate [cytosol]. Malate transport via proton symport (2 H), encoded by ABAYE1360 or ABAYE1202.
- L-Malate [cytosol] + Succinate [extracellular space] <=> L-Malate [extracellular space] + Succinate [cytosol]. SUCMALt, no gene assigned.

SUCC transport
- H+ [extracellular space] + Succinate [extracellular space] => H+ [cytosol] + Succinate [cytosol]. Succinate transport via proton symport, encoded by ABAYE2858.
- ATP C10H12N5O13P3 [cytosol] + H2O [cytosol] + Succinate [extracellular space] => ADP C10H12N5O10P2 [cytosol] + H+ [cytosol] + Phosphate [cytosol] + Succinate [cytosol]. Succinate transport via ABC system, no gene assigned.

GLYCOLATE transport
- Glycolate C2H3O3 [extracellular space] => Glycolate C2H3O3 [cytosol]. Glycolate transport via diffusion, no gene assigned.

NO3 transport
- Nitrate [extracellular space] => Nitrate [cytosol]. Nitrate transport, extracellular, encoded by ABAYE1150 or ABAYE1725 or ABAYE1768 or ABAYE1785.

PI transport
- 3 Sodium [extracellular space] + Phosphate [extracellular space] => 3 Sodium [cytosol] + Phosphate [cytosol]. Phosphate transport in/out via three Na+ symporter, encoded by ABAYE3171.

SLF transport
- ATP C10H12N5O13P3 [cytosol] + H2O [cytosol] + Sulfate [extracellular space] => ADP C10H12N5O10P2 [cytosol] + H+ [cytosol] + Phosphate [cytosol] + Sulfate [cytosol]. Sulfate transport via ABC system (EC 3.6.3.25), encoded by ABAYE0928 and ABAYE0926 and ABAYE0930 and ABAYE0927.

ASP transport
- L-Aspartate [extracellular space] + ATP C10H12N5O13P3 [cytosol] + H2O [cytosol] => ADP C10H12N5O10P2 [cytosol] + L-Aspartate [cytosol] + H+ [cytosol] + Phosphate [cytosol]. L-aspartate transport via ABC system (EC 3.6.3.21), encoded by artP and ABAYE2160 and ABAYE2161 and ABAYE2159.
- L-Aspartate [extracellular space] + H+ [extracellular space] => L-Aspartate [cytosol] + H+ [cytosol]. L aspartate reversible transport via proton symport, encoded by ABAYE3346.

CYS transport
- ATP C10H12N5O13P3 [cytosol] + L-Cysteine [extracellular space] + H2O [cytosol] => ADP C10H12N5O10P2 [cytosol] + L-Cysteine [cytosol] + H+ [cytosol] + Phosphate [cytosol]. L-cysteine transport via ABC system (EC 3.6.3.21), no gene assigned.
- L-Cysteine [extracellular space] + H+ [extracellular space] => L-Cysteine [cytosol] + H+ [cytosol]. L cysteine reversible transport via proton symport, no gene assigned.

DALA transport
- D-Alanine [extracellular space] + H+ [extracellular space] => D-Alanine [cytosol] + H+ [cytosol]. D-alanine transport via proton symport, no gene assigned.

DGLU transport
- D-Glutamate [extracellular space] + H+ [extracellular space] => D-Glutamate [cytosol] + H+ [cytosol]. D glutamate transport in via proton symport, no gene assigned.

HIS transport
- ATP C10H12N5O13P3 [cytosol] + H2O [cytosol] + L-Histidine [extracellular space] => ADP C10H12N5O10P2 [cytosol] + H+ [cytosol] + L-Histidine [cytosol] + Phosphate [cytosol]. L-histidine transport via ABC system (EC 3.6.3.21), encoded by ABAYE1177 or ABAYE1180 or ABAYE1179 or ABAYE1178.
- H+ [extracellular space] + L-Histidine [extracellular space] => H+ [cytosol] + L-Histidine [cytosol]. L histidine reversible transport via proton symport, no gene assigned.

ILE transport
- ATP C10H12N5O13P3 [cytosol] + H2O [cytosol] + L-Isoleucine [extracellular space] => ADP C10H12N5O10P2 [cytosol] + H+ [cytosol] + L-Isoleucine [cytosol] + Phosphate [cytosol]. L-isoleucine transport via ABC system, no gene assigned.
- H+ [extracellular space] + L-Isoleucine [extracellular space] => H+ [cytosol] + L-Isoleucine [cytosol]. L isoleucine reversible transport via proton symport, encoded by ABAYE1619.

LEU transport
- ATP C10H12N5O13P3 [cytosol] + H2O [cytosol] + L-Leucine [extracellular space] => ADP C10H12N5O10P2 [cytosol] + H+ [cytosol] + L-Leucine [cytosol] + Phosphate [cytosol]. L-leucine transport via ABC system, no gene assigned.
- H+ [extracellular space] + L-Leucine [extracellular space] => H+ [cytosol] + L-Leucine [cytosol]. L leucine reversible transport via proton symport, encoded by ABAYE1619.

LYS transport
- ATP C10H12N5O13P3 [cytosol] + H2O [cytosol] + L-Lysine [extracellular space] => ADP C10H12N5O10P2 [cytosol] + H+ [cytosol] + L-Lysine [cytosol] + Phosphate [cytosol]. L-lysine transport via ABC system (EC 3.6.3.21), encoded by ABAYE2253.
- H+ [extracellular space] + L-Lysine [cytosol] <=> H+ [cytosol] + L-Lysine [extracellular space]. L lysine transport out via proton antiport reversible, encoded by ABAYE0237 or ABAYE2263 or ABAYE2673 or ABAYE1306.

MET transport
- ATP C10H12N5O13P3 [cytosol] + H2O [cytosol] + L-Methionine [extracellular space] => ADP C10H12N5O10P2 [cytosol] + H+ [cytosol] + L-Methionine [cytosol] + Phosphate [cytosol]. L-methionine transport via ABC system, encoded by (ABAYE1365 or ABAYE2168 or ABAYE2167 or ABAYE2638) and (ABAYE2170 or ABAYE1363).
- H+ [extracellular space] + L-Methionine [extracellular space] => H+ [cytosol] + L-Methionine [cytosol]. L methionine reversible transport via proton symport, no gene assigned.

PHE transport
- H+ [extracellular space] + L-Phenylalanine [extracellular space] => H+ [cytosol] + L-Phenylalanine [cytosol]. L phenylalanine reversible transport via proton symport, encoded by ABAYE1600 and (ABAYE1031 or ABAYE0069 or ABAYE0720).
- L-Phenylalanine [extracellular space] => L-Phenylalanine [cytosol]. L-phenylalanine transport via diffusion (extracellular to cytosol), no gene assigned.

SER transport
- ATP C10H12N5O13P3 [cytosol] + H2O [cytosol] + L-Serine [extracellular space] => ADP C10H12N5O10P2 [cytosol] + H+ [cytosol] + Phosphate [cytosol] + L-Serine [cytosol]. L-serine transport via ABC system, no gene assigned.
- H+ [extracellular space] + L-Serine [extracellular space] => H+ [cytosol] + L-Serine [cytosol]. L serine reversible transport via proton symport, no gene assigned.

THR transport
- ATP C10H12N5O13P3 [cytosol] + H2O [cytosol] + L-Threonine [extracellular space] => ADP C10H12N5O10P2 [cytosol] + H+ [cytosol] + Phosphate [cytosol] + L-Threonine [cytosol]. L-threonine transport via ABC system, no gene assigned.
- H+ [extracellular space] + L-Threonine [extracellular space] => H+ [cytosol] + L-Threonine [cytosol]. L threonine reversible transport via proton symport, no gene assigned.

TRP transport
- H+ [extracellular space] + L-Tryptophan [extracellular space] => H+ [cytosol] + L-Tryptophan [cytosol]. L tryptophan reversible transport via proton symport, encoded by ABAYE1031 or ABAYE0069 or ABAYE0720.

TYR transport
- H+ [extracellular space] + L-Tyrosine [extracellular space] => H+ [cytosol] + L-Tyrosine [cytosol]. L tyrosine reversible transport via proton symport, encoded by ABAYE1031 or ABAYE0069 or ABAYE0720.
- L-Tyrosine [extracellular space] => L-Tyrosine [cytosol]. L-tyrosine transport, no gene assigned.

VAL transport
- ATP C10H12N5O13P3 [cytosol] + H2O [cytosol] + L-Valine [extracellular space] => ADP C10H12N5O10P2 [cytosol] + H+ [cytosol] + Phosphate [cytosol] + L-Valine [cytosol]. L-valine transport via ABC system, no gene assigned.
- H+ [extracellular space] + L-Valine [extracellular space] => H+ [cytosol] + L-Valine [cytosol]. L valine reversible transport via proton symport, encoded by ABAYE1619.

DSER transport
- H+ [extracellular space] + D-Serine [extracellular space] => H+ [cytosol] + D-Serine [cytosol]. D-serine transport via proton symport, no gene assigned.

ORN transport
- ATP C10H12N5O13P3 [cytosol] + H2O [cytosol] + Ornithine [extracellular space] => ADP C10H12N5O10P2 [cytosol] + H+ [cytosol] + Ornithine [cytosol] + Phosphate [cytosol]. Ornithine transport via ABC system (EC 3.6.3.21), encoded by ABAYE2253.

PTRC transport
- ATP C10H12N5O13P3 [cytosol] + H2O [cytosol] + Putrescine [extracellular space] => ADP C10H12N5O10P2 [cytosol] + H+ [cytosol] + Phosphate [cytosol] + Putrescine [cytosol]. Putrescine transport via ABC system (EC 3.6.3.31), no gene assigned.

SPRMD transport
- ATP C10H12N5O13P3 [cytosol] + H2O [cytosol] + Spermidine [extracellular space] => ADP C10H12N5O10P2 [cytosol] + H+ [cytosol] + Phosphate [cytosol] + Spermidine [cytosol]. Spermidine transport via ABC system (EC 3.6.3.31), no gene assigned.

UREA transport
- Urea CH4N2O [extracellular space] => Urea CH4N2O [cytosol]. Urea transport via facilitate diffusion, no gene assigned.

CHOLINE transport
- Choline C5H14NO [extracellular space] + H+ [extracellular space] => Choline C5H14NO [cytosol] + H+ [cytosol]. Choline transport via proton symport, encoded by ABAYE2963 or (ABAYE2864 or ABAYE2865 or ABAYE0190).

ADN transport
- Adenosine [extracellular space] + H+ [extracellular space] => Adenosine [cytosol] + H+ [cytosol]. Adenosine transport in via proton symport, no gene assigned.

CYTD transport
- Cytidine [extracellular space] + H+ [extracellular space] => Cytidine [cytosol] + H+ [cytosol]. Cytidine transport in via proton symport, no gene assigned.

DA transport
- Deoxyadenosine [extracellular space] + H+ [extracellular space] => Deoxyadenosine [cytosol] + H+ [cytosol]. Deoxyadenosine transport in via proton symport, no gene assigned.

DC transport
- Deoxycytidine [extracellular space] + H+ [extracellular space] => Deoxycytidine [cytosol] + H+ [cytosol]. Deoxycytidine transport in via proton symport, no gene assigned.

DG transport
- Deoxyguanosine [extracellular space] + H+ [extracellular space] => Deoxyguanosine [cytosol] + H+ [cytosol]. Deoxyguanosine transport in via proton symport, no gene assigned.

DT transport
- H+ [extracellular space] + Thymidine C10H14N2O5 [extracellular space] => H+ [cytosol] + Thymidine C10H14N2O5 [cytosol]. Thymidine transport in via proton symport, no gene assigned.

DU transport
- Deoxyuridine [extracellular space] + H+ [extracellular space] => Deoxyuridine [cytosol] + H+ [cytosol]. Deoxyuridine transport in via proton symport, no gene assigned.

GSN transport
- Guanosine [extracellular space] + H+ [extracellular space] => Guanosine [cytosol] + H+ [cytosol]. Guanosine transport in via proton symport, no gene assigned.

URI transport
- H+ [extracellular space] + Uridine [extracellular space] => H+ [cytosol] + Uridine [cytosol]. Uridine transport in via proton symport, no gene assigned.

CT transport
- Cytosine [extracellular space] + H+ [extracellular space] => Cytosine [cytosol] + H+ [cytosol]. Cytosine transport in via proton symport, encoded by ABAYE2331 or ABAYE2145.

XAN transport
- H+ [extracellular space] + Xanthine [extracellular space] => H+ [cytosol] + Xanthine [cytosol]. Xanthine transport in via proton symport, encoded by ABAYE0645.

URA transport
- H+ [extracellular space] + Uracil [extracellular space] => H+ [cytosol] + Uracil [cytosol]. Uracil transport in via proton symport, encoded by ABAYE0027 or (ABAYE2331 or ABAYE2145).

TR transport
- ATP C10H12N5O13P3 [cytosol] + H2O [cytosol] + Taurine C2H7NO3S [extracellular space] => ADP C10H12N5O10P2 [cytosol] + H+ [cytosol] + Phosphate [cytosol] + Taurine C2H7NO3S [cytosol]. Taurine transport via ABC system (EC 3.6.3.36), encoded by tauB or ABAYE2210 or ABAYE2212 or ((ABAYE3841 or ABAYE3840) and ABAYE3843 and ssuB).

ETHA transport
- Ethanolamine [extracellular space] + H+ [extracellular space] => Ethanolamine [cytosol] + H+ [cytosol]. Ethanolamine transport inout via proton symport, no gene assigned.

BETAINE transport
- ATP C10H12N5O13P3 [cytosol] + Glycine betaine [extracellular space] + H2O [cytosol] => ADP C10H12N5O10P2 [cytosol] + Glycine betaine [cytosol] + H+ [cytosol] + Phosphate [cytosol]. Glycine betaine transport via ABC system, encoded by ABAYE3090.

BZ transport
- Benzoate [extracellular space] => Benzoate [cytosol]. Benzoate transport (diffusion), no gene assigned.

Cyanoamino acid metabolism
- N-Carbamoyl-beta-alanine + L-Glutamate + H+ => Gamma-Glutamyl-beta-cyanoalanine in the cytosol. GGGTPP1, encoded by ABAYE2905.
- 3-Aminopropiononitrile + L-Glutamate + H+ => Gamma-Glutamyl-beta-aminopropiononitrile in the cytosol. GGGTPP2, encoded by ABAYE2905.

Glycolysis/Gluconeogensis/Butanoate metabolism
- H+ + Pyruvate + Thiamine diphosphate => 2-(alpha-Hydroxyethyl)thiamine diphosphate + CO2 in the cytosol. Acetolactate synthase (step 1), no gene assigned.

Fatty acid biosynthesis             (nonanoic acid; c9:0)
- 3 Malonyl-[acyl-carrier protein] + 6 NADPH + Propanoyl-ACP => 3 Acyl carrier protein + 3 CO2 + 6 NADP+ + Nonanoyl-ACP in the cytosol. NONACP, encoded by ABAYE1514 or ABAYE1706 or ABAYE2246 or (ABAYE2992 and ABAYE3250 and ABAYE2951 and ABAYE2562 and ABAYE1586).

Fatty acid biosynthesis             (decanoic acid; c10:0)
- Acetyl-ACP + 4 Malonyl-[acyl-carrier protein] + 8 NADPH => 4 Acyl carrier protein + 4 CO2 + Decanoyl acyl carrier protein + 8 NADP+ in the cytosol. DECACP, encoded by ABAYE1514 or ABAYE1706 or ABAYE2246 or (ABAYE2992 and ABAYE3250 and ABAYE2951 and ABAYE2562 and ABAYE1586).

Fatty acid biosynthesis         (undecanoic acid; c11:0)
- 4 Malonyl-[acyl-carrier protein] + 8 NADPH + Propanoyl-ACP => 4 Acyl carrier protein + 4 CO2 + 8 NADP+ + Undecanoyl-ACP in the cytosol. UNDACP, encoded by ABAYE1514 or ABAYE1706 or ABAYE2246 or (ABAYE2992 and ABAYE3250 and ABAYE2951 and ABAYE2562 and ABAYE1586).

Fatty acid biosynthesis         (dodecanoic acid; c12:0)
- Acetyl-ACP + 5 Malonyl-[acyl-carrier protein] + 10 NADPH => 5 Acyl carrier protein + 5 CO2 + Dodecanoyl-ACP + 10 NADP+ in the cytosol. DODECACP, encoded by ABAYE1514 or ABAYE1706 or ABAYE2246 or (ABAYE2992 and ABAYE3250 and ABAYE2951 and ABAYE2562 and ABAYE1586).

Fatty acid biosynthesis           (tridecanoic acid; c13:0)
- 5 Malonyl-[acyl-carrier protein] + 10 NADPH + Propanoyl-ACP => 5 Acyl carrier protein + 5 CO2 + 10 NADP+ + Tridecanoyl-ACP in the cytosol. TRIACP, encoded by ABAYE1514 or ABAYE1706 or ABAYE2246 or (ABAYE2992 and ABAYE3250 and ABAYE2951 and ABAYE2562 and ABAYE1586).

Fatty acid biosynthesis       (tetradecanoic acid; c14:0)
- Acetyl-ACP + 6 Malonyl-[acyl-carrier protein] + 12 NADPH => 6 Acyl carrier protein + 6 CO2 + 12 NADP+ + Tetradecanoyl-ACP in the cytosol. TETACP, encoded by ABAYE1514 or ABAYE1706 or ABAYE2246 or (ABAYE2992 and ABAYE3250 and ABAYE2951 and ABAYE2562 and ABAYE1586).

Fatty acid biosynthesis     (pentadecanoic acid; c15:0)
- 6 Malonyl-[acyl-carrier protein] + 12 NADPH + Propanoyl-ACP => 6 Acyl carrier protein + 6 CO2 + 12 NADP+ + Pentadecanoyl-ACP in the cytosol. PENACP, encoded by ABAYE1514 or ABAYE1706 or ABAYE2246 or (ABAYE2992 and ABAYE3250 and ABAYE2951 and ABAYE2562 and ABAYE1586).

Fatty acid biosynthesis     (pentadecenoic acid; c15:1)
- 6 Malonyl-[acyl-carrier protein] + 11 NADPH + Propanoyl-ACP => 6 Acyl carrier protein + 6 CO2 + 11 NADP+ + Pentadecenoyl-ACP in the cytosol. PENEACP, encoded by ABAYE1514 or ABAYE1706 or ABAYE2246 or (ABAYE2992 and ABAYE3250 and ABAYE2951 and ABAYE2562 and ABAYE1586).

Fatty acid biosynthesis      (hexadecanoic acid; c16:0)
- Acetyl-ACP + 7 Malonyl-[acyl-carrier protein] + 14 NADPH => 7 Acyl carrier protein + 7 CO2 + Hexanoyl acyl carrier protein + 14 NADP+ in the cytosol. HEXACP, encoded by ABAYE1514 or ABAYE1706 or ABAYE2246 or (ABAYE2992 and ABAYE3250 and ABAYE2951 and ABAYE2562 and ABAYE1586).

Fatty acid biosynthesis      (hexadecenoic acid; c16:1)
- Acetyl-ACP + 7 Malonyl-[acyl-carrier protein] + 13 NADPH => 7 Acyl carrier protein + 7 CO2 + Hexadecenoyl-ACP + 13 NADP+ in the cytosol. HEXEACP, encoded by ABAYE1514 or ABAYE1706 or ABAYE2246 or (ABAYE2992 and ABAYE3250 and ABAYE2951 and ABAYE2562 and ABAYE1586).

Fatty acid biosynthesis     (heptadecanoic acid; c17:0)
- 7 Malonyl-[acyl-carrier protein] + 14 NADPH + Propanoyl-ACP => 7 Acyl carrier protein + 7 CO2 + Heptadecanoyl-ACP + 14 NADP+ in the cytosol. HEPACP, encoded by ABAYE1514 or ABAYE1706 or ABAYE2246 or (ABAYE2992 and ABAYE3250 and ABAYE2951 and ABAYE2562 and ABAYE1586).

Fatty acid biosynthesis     (heptadecenoic acid; c17:1)
- 7 Malonyl-[acyl-carrier protein] + 13 NADPH + Propanoyl-ACP => 7 Acyl carrier protein + 7 CO2 + Heptadecenoyl-ACP + 13 NADP+ in the cytosol. HEPEACP, encoded by ABAYE1514 or ABAYE1706 or ABAYE2246 or (ABAYE2992 and ABAYE3250 and ABAYE2951 and ABAYE2562 and ABAYE1586).

Fatty acid biosynthesis      (octadecanoic acid; c18:0)
- Acetyl-ACP + 8 Malonyl-[acyl-carrier protein] + 16 NADPH => 8 Acyl carrier protein + 8 CO2 + 16 NADP+ + Octanoyl acyl carrier protein in the cytosol. OCTACP, encoded by ABAYE1514 or ABAYE1706 or ABAYE2246 or (ABAYE2992 and ABAYE3250 and ABAYE2951 and ABAYE2562 and ABAYE1586).

Fatty acid biosynthesis      (octadecenoic acid; c18:1)
- Acetyl-ACP + 8 Malonyl-[acyl-carrier protein] + 15 NADPH => 8 Acyl carrier protein + 8 CO2 + 15 NADP+ + Octadecenoyl-ACP in the cytosol. OCTEACP, encoded by ABAYE1514 or ABAYE1706 or ABAYE2246 or (ABAYE2992 and ABAYE3250 and ABAYE2951 and ABAYE2562 and ABAYE1586).

Fatty acid biosynthesis     (nonadecanoic acid; c19:0)
- 8 Malonyl-[acyl-carrier protein] + 16 NADPH + Propanoyl-ACP => 8 Acyl carrier protein + 8 CO2 + 16 NADP+ + Nonadecanoyl-ACP in the cytosol. NONAACP, encoded by ABAYE1514 or ABAYE1706 or ABAYE2246 or (ABAYE2992 and ABAYE3250 and ABAYE2951 and ABAYE2562 and ABAYE1586).

Fatty acid biosynthesis     (nonadecenoic acid; c19:1)
- 8 Malonyl-[acyl-carrier protein] + 15 NADPH + Propanoyl-ACP => 8 Acyl carrier protein + 8 CO2 + 15 NADP+ + Nonadecenoyl-ACP in the cytosol. NONEACP, encoded by ABAYE1514 or ABAYE1706 or ABAYE2246 or (ABAYE2992 and ABAYE3250 and ABAYE2951 and ABAYE2562 and ABAYE1586).

Fatty acid biosynthesis          (eicosanoic acid; c20:0)
- Acetyl-ACP + 9 Malonyl-[acyl-carrier protein] + 18 NADPH => 9 Acyl carrier protein + 9 CO2 + Eicosanoyl-ACP + 18 NADP+ in the cytosol. EICACP, encoded by ABAYE1514 or ABAYE1706 or ABAYE2246 or (ABAYE2992 and ABAYE3250 and ABAYE2951 and ABAYE2562 and ABAYE1586).

Fatty acid metabolism           (decanoic acid; c10:0)
- ATP C10H12N5O13P3 + 5 CoA + Decanoic acid + 4 FAD + 4 NAD+ => 5 Acetyl-CoA + AMP C10H12N5O7P + 4 FADH2 + 4 NADH + Diphosphate in the cytosol. DECACID, encoded by ABAYE3678 and ABAYE1145 and (ABAYE0436 or ABAYE1204) and (ABAYE1411 or ABAYE2460 or ABAYE3470) and (ABAYE0482 or ABAYE0915 or ABAYE2065 or ABAYE2290 or ABAYE2304 or ABAYE2311 or ABAYE2369 or ABAYE2370 or ABAYE2852 or ABAYE3186 or ABAYE3470 or ABAYE3763 or ABAYE3764) and ABAYE3097 and ABAYE3471.

Fatty acid metabolism           (dodecanoic acid; c12:0)
- ATP C10H12N5O13P3 + 6 CoA + Dodecanoic acid + 5 FAD + 5 NAD+ => 6 Acetyl-CoA + AMP C10H12N5O7P + 5 FADH2 + 5 NADH + Diphosphate in the cytosol. DODECACID, encoded by ABAYE3678 and ABAYE1145 and (ABAYE0436 or ABAYE1204) and (ABAYE1411 or ABAYE2460 or ABAYE3470) and (ABAYE0482 or ABAYE0915 or ABAYE2065 or ABAYE2290 or ABAYE2304 or ABAYE2311 or ABAYE2369 or ABAYE2370 or ABAYE2852 or ABAYE3186 or ABAYE3470 or ABAYE3763 or ABAYE3764) and ABAYE3097 and ABAYE3471.

Fatty acid metabolism        (tetradecanoic acid; c14:0)
- ATP C10H12N5O13P3 + 7 CoA + 6 FAD + 6 NAD+ + Tetradecanoic acid => 7 Acetyl-CoA + AMP C10H12N5O7P + 6 FADH2 + 6 NADH + Diphosphate in the cytosol. TETDECACID, encoded by ABAYE3678 and ABAYE1145 and (ABAYE0436 or ABAYE1204) and (ABAYE1411 or ABAYE2460 or ABAYE3470) and (ABAYE0482 or ABAYE0915 or ABAYE2065 or ABAYE2290 or ABAYE2304 or ABAYE2311 or ABAYE2369 or ABAYE2370 or ABAYE2852 or ABAYE3186 or ABAYE3470 or ABAYE3763 or ABAYE3764) and ABAYE3097 and ABAYE3471.

Fatty acid metabolism      (pentadecanoic acid; c15:0)
- ATP C10H12N5O13P3 + 7 CoA + 6 FAD + 6 NAD+ + Pentadecanoic acid => 6 Acetyl-CoA + AMP C10H12N5O7P + 6 FADH2 + 6 NADH + Propanoyl-CoA + Diphosphate in the cytosol. PENDECACID, encoded by ABAYE3678 and ABAYE1145 and (ABAYE0436 or ABAYE1204) and (ABAYE1411 or ABAYE2460 or ABAYE3470) and (ABAYE0482 or ABAYE0915 or ABAYE2065 or ABAYE2290 or ABAYE2304 or ABAYE2311 or ABAYE2369 or ABAYE2370 or ABAYE2852 or ABAYE3186 or ABAYE3470 or ABAYE3763 or ABAYE3764) and ABAYE3097 and ABAYE3471.

Fatty acid metabolism       (hexadecanoic acid; c16:0)
- ATP C10H12N5O13P3 + 8 CoA + 7 FAD + Hexadecanoic acid + 7 NAD+ => 8 Acetyl-CoA + AMP C10H12N5O7P + 7 FADH2 + 7 NADH + Diphosphate in the cytosol. HEXDECACID, encoded by ABAYE3678 and ABAYE1145 and (ABAYE0436 or ABAYE1204) and (ABAYE1411 or ABAYE2460 or ABAYE3470) and (ABAYE0482 or ABAYE0915 or ABAYE2065 or ABAYE2290 or ABAYE2304 or ABAYE2311 or ABAYE2369 or ABAYE2370 or ABAYE2852 or ABAYE3186 or ABAYE3470 or ABAYE3763 or ABAYE3764) and ABAYE3097 and ABAYE3471.

Fatty acid metabolism       (hexadecenoic acid; c16:1)
- ATP C10H12N5O13P3 + 8 CoA + 7 FAD + Hexadecenoic acid + 7 NAD+ => 8 Acetyl-CoA + AMP C10H12N5O7P + 7 FADH2 + 7 NADH + Diphosphate in the cytosol. HEXEDECACID, encoded by ABAYE3678 and ABAYE1145 and (ABAYE0436 or ABAYE1204) and (ABAYE1411 or ABAYE2460 or ABAYE3470) and (ABAYE0482 or ABAYE0915 or ABAYE2065 or ABAYE2290 or ABAYE2304 or ABAYE2311 or ABAYE2369 or ABAYE2370 or ABAYE2852 or ABAYE3186 or ABAYE3470 or ABAYE3763 or ABAYE3764) and ABAYE3097 and ABAYE3471.

Fatty acid metabolism       (heptadecanoic acid; c17:0)
- ATP C10H12N5O13P3 + 8 CoA + 7 FAD + Heptadecanoic acid + 7 NAD+ => 7 Acetyl-CoA + AMP C10H12N5O7P + 7 FADH2 + 7 NADH + Propanoyl-CoA + Diphosphate in the cytosol. HEPDECACID, encoded by ABAYE3678 and ABAYE1145 and (ABAYE0436 or ABAYE1204) and (ABAYE1411 or ABAYE2460 or ABAYE3470) and (ABAYE0482 or ABAYE0915 or ABAYE2065 or ABAYE2290 or ABAYE2304 or ABAYE2311 or ABAYE2369 or ABAYE2370 or ABAYE2852 or ABAYE3186 or ABAYE3470 or ABAYE3763 or ABAYE3764) and ABAYE3097 and ABAYE3471.

Fatty acid metabolism       (heptadecenoic acid; c17:1)
- ATP C10H12N5O13P3 + 8 CoA + 7 FAD + Heptadecenoic acid + 7 NAD+ => 7 Acetyl-CoA + AMP C10H12N5O7P + 7 FADH2 + 7 NADH + Propanoyl-CoA + Diphosphate in the cytosol. HEPEDECACID, encoded by ABAYE3678 and ABAYE1145 and (ABAYE0436 or ABAYE1204) and (ABAYE1411 or ABAYE2460 or ABAYE3470) and (ABAYE0482 or ABAYE0915 or ABAYE2065 or ABAYE2290 or ABAYE2304 or ABAYE2311 or ABAYE2369 or ABAYE2370 or ABAYE2852 or ABAYE3186 or ABAYE3470 or ABAYE3763 or ABAYE3764) and ABAYE3097 and ABAYE3471.

Fatty acid metabolism        (octadecanoic acid; c18:0)
- ATP C10H12N5O13P3 + 9 CoA + 8 FAD + 8 NAD+ + Octadecanoic acid => 9 Acetyl-CoA + AMP C10H12N5O7P + 8 FADH2 + 8 NADH + Diphosphate in the cytosol. OCTDECACID, encoded by ABAYE3678 and ABAYE1145 and (ABAYE0436 or ABAYE1204) and (ABAYE1411 or ABAYE2460 or ABAYE3470) and (ABAYE0482 or ABAYE0915 or ABAYE2065 or ABAYE2290 or ABAYE2304 or ABAYE2311 or ABAYE2369 or ABAYE2370 or ABAYE2852 or ABAYE3186 or ABAYE3470 or ABAYE3763 or ABAYE3764) and ABAYE3097 and ABAYE3471.

Fatty acid metabolism        (octadecenoic acid; c18:1)
- ATP C10H12N5O13P3 + 9 CoA + 8 FAD + 8 NAD+ + Octadecenoic acid => 9 Acetyl-CoA + AMP C10H12N5O7P + 8 FADH2 + 8 NADH + Diphosphate in the cytosol. OCTEDECACID, encoded by ABAYE3678 and ABAYE1145 and (ABAYE0436 or ABAYE1204) and (ABAYE1411 or ABAYE2460 or ABAYE3470) and (ABAYE0482 or ABAYE0915 or ABAYE2065 or ABAYE2290 or ABAYE2304 or ABAYE2311 or ABAYE2369 or ABAYE2370 or ABAYE2852 or ABAYE3186 or ABAYE3470 or ABAYE3763 or ABAYE3764) and ABAYE3097 and ABAYE3471.

Transport, Extracellular
- Ammonium [extracellular space] <=> Ammonium [cytosol]. Ammonia reversible transport, encoded by ABAYE0735 or ABAYE3548.
- H2O [extracellular space] <=> H2O [cytosol]. H2O transport via diffusion, no gene assigned.